Path2Models BMID000000141322: Geraniol degradation
Organism: Rickettsia australis (strain Cutlack)
2 reactions and 1 gene.
The model assigns no subsystems; reactions are grouped by the KEGG pathway of their KEGG reaction, so a group may be only a fragment of its pathway. Arrows are two-way because the pipeline did not curate directions.

1. 3-hydroxy-5-methylhex-4-enoyl-CoA:NAD+ oxidoreductase (MNXR17833_i), EC 1.1.1.35
   H(+) + NADH(2-) + 5-methyl-3-oxo-4-hexenoyl-CoA <-> 3-hydroxy-5-methylhex-4-enoyl-CoA + NAD(+)  (intracellular)
   Genes: MC5_03745

2. 3-hydroxy-5-methylhex-4-enoyl-CoA hydro-lyase (MNXR17832_i), EC 4.2.1.-, 4.2.1.17
   H2O + (2E)-5-methylhexa-2,4-dienoyl-CoA <-> 3-hydroxy-5-methylhex-4-enoyl-CoA  (intracellular)
   Genes: MC5_03745